One subsystem of 1338.85 (emmamglass/PATHGENN), a genome-scale metabolic model of Streptococcus intermedius: 10 reactions and 3 genes.
The model file names no subsystems; reactions are grouped by the subsystem or pathway that their identifiers have in BiGG, VMH, KEGG or MetaCyc, so a group may be only a fragment of its pathway.
Identifiers like dex:HWD60_13890 are KEGG genes, often of other species, which seem to stand in for this genome's matching genes.

1. (S)-3-Hydroxyisobutyryl-CoA hydro-lyase, EC 4.2.1.17
   Methacrylyl-CoA + H2O <=> (S)-3-Hydroxyisobutyryl-CoA  (cytosol)
   Genes: dex:HWD60_13890

2. Enoyl-Coa Hydratase, 3-Hydroxyisovaleryl-Coa Forming, EC 4.2.1.17
   Dimethylacryloyl-CoA + H2O <=> 3-Hydroxyisovaleryl-CoA  (cytosol)
   Genes: dex:HWD60_13890

3. Unsaturated Acyl-Coa Hydratase, EC 4.2.1.17
   2-methyl-3-hydroxy-butyryl-CoA <=> Tiglyl-CoA + H2O  (cytosol)
   Genes: dex:HWD60_13890

4. Valine Transaminase, EC 2.6.1.42, 2.6.1.6
   2-Oxoglutarate + L-Valine <=> L-Glutamate + 3-Methyl-2-oxobutanoate  (cytosol)
   Genes: sib:SIR_0820

5. Isoleucine Transaminase, EC 2.6.1.42
   L-Isoleucine + 2-Oxoglutarate <=> 3MOP + L-Glutamate  (cytosol)
   Genes: sib:SIR_0820

6. BRANCHED-CHAINAMINOTRANSFERLEU-RXN, EC 2.6.1.42, 2.6.1.6, 2.6.1.67
   L-Leucine + 2-Oxoglutarate <=> 4MOP + L-Glutamate  (cytosol)
   Genes: sib:SIR_0820

7. 3-methyl-2-oxobutanoate dehydrogenase, 4-Methyl-2-oxopentanoate transforming, EC 1.2.4.4
   TPP + H+ + 4MOP <=> 3-Methyl-1-hydroxybutyl-TPP + CO2  (cytosol)
   Genes: ara:Arad_3395

8. 3-methyl-2-oxobutanoate dehydrogenase, 3-Methyl-2-oxopentanoate transforming, EC 1.2.4.4
   TPP + H+ + 3MOP <=> 2-Methyl-1-hydroxybutyl-TPP + CO2  (cytosol)
   Genes: ara:Arad_3395

9. 3-methyl-2-oxobutanoate dehydrogenase, EC 1.2.4.4
   TPP + H+ + 3-Methyl-2-oxobutanoate <=> CO2 + 2-Methyl-1-hydroxypropyl-TPP  (cytosol)
   Genes: ara:Arad_3395

10. 3-methyl-2-oxobutanoate dehydrogenase, 2-Methyl-1-hydroxypropyl-ThPP transforming, EC 1.2.4.4
   2-Methyl-1-hydroxypropyl-TPP + Lipoamide <=> TPP + S-(2-Methylpropionyl)-dihydrolipoamide  (cytosol)
   Genes: ara:Arad_3395

Subsystem: Valine, leucine and isoleucine degradation